# Sulfur cycle - Acinetobacter baumannii ACICU
KEGG pathway abc01320
Organism: Acinetobacter baumannii ACICU (Prokaryotes > Bacteria > other Gammaproteobacteria > Acinetobacter)
Genes are placed on KEGG's reference pathway by orthology. The organism may not use every step.
Class: Pathway map

Sulfur is one of the six most common chemical elements CHNOPS that constitute living organisms. This map shows a biogeochemical cycle of sulfur compounds and how different microorganisms are responsible for chemical transformations under different environments including atmospheric, hydrospheric and lithospheric environments. Details of chemical reactions and responsible enzymes are shown in map00920 for Sulfur metabolism. Here chemical transformations are represented by KEGG modules, including sulfur reduction from elemental sulfur to hydrogen sulfide by sulfur-reducing bacteria and archaea, sulfide oxidation from hydrogen sulfide to elemental sulfur by sulfur-oxidizing phototrophs, sulfur oxidataion from thiosulfate to sulfate by sulfur-oxidizing chemotrophs, dissimilatory sulfate reduction by sulfate-reducing bacteria and archaea, and assimilatory sulfate reduction by both prokaryotes and eukaryotes excluding animals.

Assimilatory sulfate reduction, sulfate => H2S (module M00176, partly present):
1) Sulfate => Adenylyl sulfate. ATP + Sulfate <=> Diphosphate + Adenylyl sulfate (R00529, EC 2.7.7.4). Catalysed by sulfate adenylyltransferase subunit 1: ACICU_00962; sulfate adenylyltransferase subunit 2: ACICU_00961.
2) Adenylyl sulfate => 3'-Phosphoadenylyl sulfate. Reaction R00509. No gene is listed for this step.
3) 3'-Phosphoadenylyl sulfate => Sulfite. Thioredoxin + 3'-Phosphoadenylyl sulfate <=> Thioredoxin disulfide + Sulfite + Adenosine 3',5'-bisphosphate (R02021, EC 1.8.4.8). Catalysed by phosphoadenosine phosphosulfate reductase: ACICU_03025.
4) Sulfite => Hydrogen sulfide. Hydrogen sulfide + 3 NADP+ + 3 H2O <=> Sulfite + 3 NADPH + 3 H+ (R00858, EC 1.8.1.2). Catalysed by sulfite reductase (NADPH) flavoprotein alpha-component: ACICU_03051; sulfite reductase (NADPH) hemoprotein beta-component: ACICU_03095.

Further reactions:
  Hydrogen sulfide => L-Cysteine. O-Acetyl-L-serine + Hydrogen sulfide <=> L-Cysteine + Acetate (R00897, EC 2.5.1.47). Catalysed by cysteine synthase: ACICU_00197.

Modules complete in this genome:
  Cysteine biosynthesis, serine => cysteine (M00021)
